AGORA2 Bradyrhizobium yuanmingense CCBAU 35157: Aminosugar metabolism
Organism: Bradyrhizobium yuanmingense CCBAU 35157
10 reactions and 24 genes.

1. Hexosaminidase, EC 3.2.1.52
   N,N-diacetylchitobiose + Water <=> 2 N-acetyl-D-glucosamine  (cytosol)
   Genes: IC46_RS02430

2. Glutamine-Fructose-6-Phosphate Transaminase, EC 2.6.1.16
   D-Fructose 6-phosphate + L-glutamine => D-Glucosamine 6-phosphate + L-glutamate  (cytosol)
   Genes: IC46_RS27985 or IC46_RS04370

3. UDP-N-Acetylglucosamine Diphosphorylase, EC 2.7.7.23
   N-Acetyl-D-glucosamine 1-phosphate + proton + UTP => Diphosphate + UDP-N-acetyl-alpha-D-glucosamine(2-)  (cytosol)
   Genes: (IC46_RS27995 or IC46_RS30680) and (IC46_RS27995 or IC46_RS30680)

4. UDP-N-acetylglucosamine 2-epimerase, EC 5.1.3.14
   UDP-N-acetyl-alpha-D-glucosamine(2-) <=> UDP-N-acetyl-D-mannosamine  (cytosol)
   Genes: IC46_RS30660 or IC46_RS18250

5. UDP-N-acetyl-D-glucosamine 2-epimerase (Hydrolysis), EC 3.2.1.183, 5.1.3.14, 5.1.3.7
   Water + UDP-N-acetyl-alpha-D-glucosamine(2-) <=> N-acetyl-D-mannosamine + proton + UDP  (cytosol)
   Genes: IC46_RS18250 or IC46_RS30660

6. N-acetylneuraminate synthase, EC 2.5.1.56, 4.1.3.19
   N-acetyl-D-mannosamine + Water + Phosphoenolpyruvate => N-acetylneuraminate + hydrogenphosphate  (cytosol)
   Genes: IC46_RS18255 or IC46_RS18185 or IC46_RS18260

7. CMP Sialic Acid Synthase, EC 2.7.7.43
   N-acetylneuraminate + CTP => CMP-N-acetyl-beta-neuraminate(2-) + Diphosphate  (cytosol)
   Genes: IC46_RS18190

8. UDP-N-Acetylglucosamine 4-Epimerase, EC 5.1.3.7
   UDP-N-acetyl-alpha-D-glucosamine(2-) <=> UDP-N-acetyl-D-galactosamine(2-)  (cytosol)
   Genes: IC46_RS01600 or IC46_RS36145 or IC46_RS10580 or IC46_RS25110 or IC46_RS30690 or IC46_RS13955 or IC46_RS13190 or IC46_RS36105 or IC46_RS25640 or IC46_RS25100 or IC46_RS18240

9. UDP-N-acetylglucosamine acyltransferase, EC 2.3.1.129
   (R)-3-Hydroxytetradecanoyl-[acyl-carrier protein] + UDP-N-acetyl-alpha-D-glucosamine(2-) <=> acyl carrier protein + UDP-3-O-(3-hydroxytetradecanoyl)-N-acetylglucosamine  (cytosol)
   Genes: IC46_RS23350

10. UDP-N-acetylglucosamine 1-carboxyvinyltransferase (EC 2.5.1.7)
   Phosphoenolpyruvate + UDP-N-acetyl-alpha-D-glucosamine(2-) <=> hydrogenphosphate + UDP-N-acetyl-3-O-(1-carboxyvinyl)-D-glucosamine  (cytosol)
   Genes: IC46_RS09970

Genes: IC46_RS18255, IC46_RS18185, IC46_RS18260, IC46_RS02430, IC46_RS18190, IC46_RS27985, IC46_RS04370, IC46_RS30660, IC46_RS18250, IC46_RS01600, IC46_RS36145, IC46_RS10580, IC46_RS25110, IC46_RS30690, IC46_RS13955, IC46_RS13190, IC46_RS36105, IC46_RS25640, IC46_RS25100, IC46_RS18240, IC46_RS23350, IC46_RS09970, IC46_RS27995, IC46_RS30680